DNA replication - Rhodococcus sp. B7740
KEGG pathway rhb03030
Organism: Rhodococcus sp. B7740 (Prokaryotes > Bacteria > Actinomycetota > Rhodococcus)
Genes are placed on KEGG's reference pathway by orthology. The organism may not use every step.
Class: Genetic Information Processing > Replication and repair

## Genes
NY08_660: DNA polymerase III epsilon subunit [K02342; EC 2.7.7.7]
NY08_724: DNA polymerase III alpha subunit [K02337; EC 2.7.7.7]
NY08_4304: DNA polymerase III delta prime subunit [K02341; EC 2.7.7.7]
NY08_444: DNA polymerase III delta subunit [K02340; EC 2.7.7.7]
NY08_3675: DNA polymerase III beta subunit [K02338; EC 2.7.7.7]
NY08_1824: Transcriptional regulator, MerR [K02338; EC 2.7.7.7]
NY08_3580: Replicative DNA helicase [K02314; EC 5.6.2.3]
NY08_490: DNA primase [K02316; EC 2.7.7.101]
NY08_3584: Single-stranded DNA-binding protein [K03111]
NY08_359: Single-stranded DNA-binding protein [K03111]
NY08_3414: Ribonuclease HI [K03469; EC 3.1.26.4]
NY08_610: Phosphoglycerate mutase [K22316; EC 3.1.26.4, 3.1.3.73]
NY08_1444: Ribonuclease HII [K03470; EC 3.1.26.4]
NY08_799: DNA polymerase I [K02335; EC 2.7.7.7]
NY08_1525: DNA ligase [K01972; EC 6.5.1.2]
